Organism: Prevotella disiens FB035-09AN
Category: Metabolite Pathway / Metabolic
Propagated by homology from SMP0001065

## Description
Phospholipids are membrane components in E. coli. The major phospholipids of E. coli are phosphatidylethanolamine, phosphatidylglycerol, and cardiolipin. All phospholipids contain sn-glycerol-3-phosphate esterified with fatty acids at the sn-1 and sn-2 positions. The reaction starts from a glycerone phosphate (dihydroxyacetone phosphate) produced in glycolysis. The glycerone phosphate is transformed into an sn-glycerol 3-phosphate (glycerol 3 phosphate) by NADPH-driven glycerol-3-phosphate dehydrogenase. sn-Glycerol 3-phosphate is transformed to a 1-acyl-sn-glycerol 3-phosphate (lysophosphatidic acid). This can be achieved by an sn-glycerol-3-phosphate acyltransferase that interacts either with a long-chain acyl-CoA or with an acyl-[acp]. The 1-acyl-sn-glycerol 3-phosphate is transformed into a 1,2-diacyl-sn-glycerol 3-phosphate (phosphatidic acid) through a 1-acylglycerol-3-phosphate O-acyltransferase. This compound is then converted into a CPD-diacylglycerol through a CTP phosphatidate cytididyltransferase. CPD-diacylglycerol can be transformed either into an L-1-phosphatidylserine or an L-1-phosphatidylglycerol-phosphate through a phosphatidylserine synthase or a phosphatidylglycerophosphate synthase, respectively. The L-1-phosphatidylserine transforms into L-1-phosphatidylethanolamine through a phosphatidylserine decarboxylase. On the other hand, L-1-phosphatidylglycerol-phosphate gets transformed into an L-1-phosphatidyl-glycerol through a phosphatidylglycerophosphatase. These 2 products combine to produce a cardiolipin and an ethanolamine. The L-1 phosphatidyl-glycerol can also interact with cardiolipin synthase resulting in a glycerol and a cardiolipin.

## Reactions among these elements
1. PA(14:0/18:1(9Z)) + Hydrogen Ion + Cytidine triphosphate => Pyrophosphate + CDP-DG(14:0/18:1(9Z)); catalysed by Phosphatidate cytidylyltransferase
2. PG(19:0cycw7/14:0) + PG(14:0/18:1(9Z)) => Glycerol + CL(14:0/18:1(9Z)/19:0cycw7/14:0); catalysed by cardiolipin synthase

## Proteins
Glycerol-3-phosphate dehydrogenase; Phosphatidate cytidylyltransferase; Cardiolipin synthase; CDP-diacylglycerol--serine O-phosphatidyltransferase; 1,4-Alpha-Glucan branching enzyme; Pyruvate dehydrogenase

## Genes in the diagram
HMPREF9296_0580, HMPREF9296_0421, HMPREF9296_0302, cdsA, HMPREF9296_1895, HMPREF9296_0036, pssA, HMPREF9296_1980, HMPREF9296_1876, HMPREF9296_0639

## Metabolites
acyl-[acp] ; a holo-[acyl-carrier protein]; Carbon dioxide; CDP-DG(14:0/18:1(9Z)); CDP-DG(19:0cycw7/14:0); CL(14:0/18:1(9Z)/19:0cycw7/14:0); Coenzyme A; Cytidine monophosphate; Cytidine triphosphate; Dihydroxyacetone phosphate; Ethanolamine; Glycerol; Glycerol 3-phosphate; Hydrogen Ion; L-Serine; LysoPA(14:0/0:0); NADP; NADPH; Oleoyl-CoA; PA(14:0/18:1(9Z)); PE(14:0/18:1(9Z)); PG(14:0/18:1(9Z)); PG(19:0cycw7/14:0); PGP(19:0cycw7/14:0); Phosphate; Protein; PS(14:0/18:1(9Z)); Pyrophosphate; Tetradecanoyl-CoA ; Water

Pathway: Phospholipid Biosynthesis CL(14:0/18:1(9Z)/19:0cycw7/14:0) (SMP0630719)